Glycogen degradation in Ralstonia solanacearum
Subsystem of Ralstonia solanacearum (kerima01/FluxAnalysis_Ralstonia), a genome-scale metabolic model of Ralstonia solanacearum. It holds 11 reactions and 6 genes.

- 11 H2O + 1 4 alpha D Glucosyl n => 12 D_Glucose in the extracellular. glucan 1 4 alpha glucosidase extracellular, encoded by NoAssignment.
- H2O + Glycogen => 1 4 alpha D Glucosyl n in the cytoplasm. glycogen debranching enzyme bglycogen glycogen (EC 2.4.1.18), encoded by RSp0238.
- 3 H2O + 1 4 alpha D Glucosyl n => 4 Maltotriose in the cytoplasm. alpha amylase maltotriose, encoded by RSp0241.
- Maltotriose + Maltose => D_Glucose + Maltotetraose in the cytoplasm. Amylomaltase maltotriose (EC 2.4.1.25), encoded by RSp0236.
- Maltose + Maltotetraose => Maltopentaose + D_Glucose in the cytoplasm. Amylomaltase maltotetraose (EC 2.4.1.25), encoded by RSp0236.
- Maltopentaose + Maltose => D_Glucose + Maltohexaose in the cytoplasm. Amylomaltase maltopentaose (EC 2.4.1.25), encoded by RSp0236.
- Maltose + Maltohexaose => D_Glucose + Maltoheptaose in the cytoplasm. Amylomaltase maltohexaose (EC 2.4.1.25), encoded by RSp0236.
- 5 H2O + 1 4 alpha D Glucosyl n => 6 Maltose in the cytoplasm. alpha amylase maltose, encoded by RSp0241.
- H2O + Maltose => 2 D_Glucose in the cytoplasm. alpha_glucosidase (EC 3.2.1.20), encoded by RSc1081.
- H2O + 1 4 alpha D Glucosyl n => 2 Maltohexaose in the cytoplasm. alpha_amylase, encoded by RSp0241.
- 11 H2O + 1 4 alpha D Glucosyl n => 12 D_Glucose in the cytoplasm. glucan 1 4 alpha glucosidase, encoded by RSc1081 or RSc1458.

Genes: NoAssignment, RSp0238, RSp0241, RSp0236, RSc1081, RSc1458